Gut microbiome atlas model msp_0327: Purine metabolism
Organism: [Bacteroides] sp. CAG:545 (metagenomic species pangenome msp_0327)
70 reactions.
The model file names no subsystems; reactions are grouped by the subsystem or pathway that their identifiers have in BiGG, VMH, KEGG or MetaCyc, so a group may be only a fragment of its pathway.

1. ATP phosphohydrolase (protein-secreting) (rxn00062), EC 3.6.1.3, 3.6.1.5, 3.6.1.8, 3.6.1.15, 3.6.3.1, 3.6.3.2, 3.6.3.3, 3.6.3.4, 3.6.3.5, 3.6.3.6, 3.6.3.7, 3.6.3.8, 3.6.3.9, 3.6.3.10, 3.6.3.11, 3.6.3.12, 3.6.3.14, 3.6.3.15, 3.6.3.16, 3.6.3.17, 3.6.3.18, 3.6.3.19, 3.6.3.20, 3.6.3.21, 3.6.3.22, 3.6.3.23, 3.6.3.24, 3.6.3.25, 3.6.3.26, 3.6.3.27, 3.6.3.28, 3.6.3.29, 3.6.3.30, 3.6.3.31, 3.6.3.32, 3.6.3.33, 3.6.3.34, 3.6.3.35, 3.6.3.36, 3.6.3.37, 3.6.3.38, 3.6.3.39, 3.6.3.40, 3.6.3.41, 3.6.3.42, 3.6.3.43, 3.6.3.44, 3.6.3.46, 3.6.3.47, 3.6.3.48, 3.6.3.49, 3.6.3.50, 3.6.3.51, 3.6.3.52, 3.6.3.53, 3.6.4.1, 3.6.4.2, 3.6.4.3, 3.6.4.4, 3.6.4.5, 3.6.4.6, 3.6.4.7, 3.6.4.8, 3.6.4.9, 3.6.4.10, 3.6.4.11, 3.6.1.-
   H2O + ATP -> ADP + Phosphate + H+  (cytosol)

2. ATP pyrophosphate-lyase (cyclizing) (rxn00065), EC 4.6.1.1
   ATP -> PPi + cAMP  (cytosol)

3. Adenosine 3',5'-phosphate 5'-nucleotidohydrolase (rxn00140), EC 3.1.4.17
   H2O + cAMP -> AMP  (cytosol)

4. ATP:AMP phosphotransferase (rxn00097), EC 2.7.4.3
   ATP + AMP <-> 2 ADP  (cytosol)

5. AMP phosphoribohydrolase (rxn00131), EC 3.2.2.4
   H2O + AMP <-> ribose-5-phosphate + Adenine  (cytosol)

6. AMP:pyrophosphate phosphoribosyltransferase (rxn00139), EC 2.4.2.7, 2.4.2.8
   PRPP + Adenine -> PPi + AMP  (cytosol)

7. Adenine aminohydrolase (rxn00926), EC 3.5.4.2
   H2O + H+ + Adenine -> NH3 + HYXN  (cytosol)

8. IMP:pyrophosphate phosphoribosyltransferase (rxn00836), EC 2.4.2.8
   PRPP + HYXN -> PPi + IMP  (cytosol)

9. Inosine 5'-monophosphate phosphohydrolase (rxn00831), EC 3.1.3.5, 3.1.3.5
   H2O + IMP -> Phosphate + H+ + Inosine  (cytosol)

10. inosine:orthophosphate ribosyltransferase (rxn01358), EC 2.4.2.1, 2.4.2.15
   Phosphate + H+ + Inosine <-> HYXN + Ribose 1-phosphate  (cytosol)

11. Xanthine:NAD+ oxidoreductase (rxn01297), EC 1.17.1.4, 1.1.1.204
   H2O + NAD + HYXN <-> NADH + H+ + XAN  (cytosol)

12. xanthine:NAD+ oxidoreductase (rxn01522), EC 1.17.1.4, 1.1.1.204
   H2O + NAD + XAN -> NADH + H+ + Urate  (cytosol)

13. XMP:pyrophosphate phosphoribosyltransferase (rxn01544), EC 2.4.2.22, 2.4.2.8
   PRPP + XAN -> PPi + XMP  (cytosol)

14. IMP:NAD+ oxidoreductase (rxn00834), EC 1.1.1.205
   H2O + NAD + IMP <-> NADH + H+ + XMP  (cytosol)

15. Xanthosine-5'-phosphate:ammonia ligase (AMP-forming) (rxn00916), EC 6.3.4.1, 6.3.5.2
   ATP + NH3 + XMP <-> PPi + AMP + H+ + GMP  (cytosol)

16. ATP:(d)GMP phosphotransferase (rxn00239), EC 2.7.4.8
   ATP + GMP <-> ADP + GDP  (cytosol)

17. Guanosine 5'-monophosphate phosphohydrolase (rxn00913), EC 3.1.3.5, 3.1.3.5
   H2O + GMP -> Phosphate + H+ + Guanosine  (cytosol)

18. guanosine:orthophosphate ribosyltransferase (rxn01548), EC 2.4.2.1, 2.4.2.15
   Phosphate + H+ + Guanosine <-> Guanine + Ribose 1-phosphate  (cytosol)

19. GMP:pyrophosphate phosphoribosyltransferase (rxn00915), EC 2.4.2.7, 2.4.2.8, 2.4.2.22
   PRPP + Guanine -> PPi + GMP  (cytosol)

20. Guanine aminohydrolase (rxn01225), EC 3.5.4.3
   H2O + H+ + Guanine -> NH3 + XAN  (cytosol)

21. Xanthosine:orthophosphate ribosyltransferase (rxn01649), EC 2.4.2.1
   Phosphate + H+ + Xanthosine <-> XAN + Ribose 1-phosphate  (cytosol)

22. Adenosine:orthophosphate ribosyltransferase (rxn01138), EC 2.4.2.1
   Phosphate + H+ + Adenosine <-> Adenine + Ribose 1-phosphate  (cytosol)

23. Deoxyadenosine:orthophosphate ribosyltransferase (rxn01859), EC 2.4.2.1, 2.4.2.4
   Phosphate + H+ + Deoxyadenosine <-> Adenine + deoxyribose-1-phosphate  (cytosol)

24. Deoxyguanosine:orthophosphate ribosyltransferase (rxn01446), EC 2.4.2.1, 2.4.2.4
   Phosphate + H+ + Deoxyguanosine <-> Guanine + deoxyribose-1-phosphate  (cytosol)

25. Deoxyinosine:orthophosphate ribosyltransferase (rxn01985), EC 2.4.2.1, 2.4.2.4
   Phosphate + H+ + Deoxyinosine <-> HYXN + deoxyribose-1-phosphate  (cytosol)

26. Xanthosine-5'-phosphate:L-glutamine amido-ligase (AMP-forming) (rxn00917), EC 6.3.5.2
   H2O + ATP + L-Glutamine + XMP -> PPi + AMP + L-Glutamate + H+ + GMP  (cytosol)

27. Xanthosine 5'-phosphate phosphohydrolase (rxn01961), EC 3.1.3.5, 3.1.3.5
   H2O + XMP -> Phosphate + H+ + Xanthosine  (cytosol)

28. IMP 1,2-hydrolase (decyclizing) (rxn00832), EC 3.5.4.10
   H2O + IMP <-> FAICAR  (cytosol)

29. IMP:L-aspartate ligase (GDP-forming) (rxn00838), EC 6.3.4.4
   GTP + L-Aspartate + IMP <-> Phosphate + GDP + 2 H+ + Adenylosuccinate  (cytosol)

30. N6-(1,2-Dicarboxyethyl)AMP AMP-lyase (rxn00800), EC 4.3.2.2
   Adenylosuccinate <-> AMP + Fumarate  (cytosol)

31. 1-(5'-Phosphoribosyl)-5-amino-4-(N-succinocarboxamide)-imidazole (rxn03136), EC 4.3.2.2
   SAICAR <-> Fumarate + AICAR  (cytosol)

32. 10-Formyltetrahydrofolate:5'-phosphoribosyl-5-amino-4- (rxn03137), EC 2.1.2.3
   10-Formyltetrahydrofolate + AICAR -> Tetrahydrofolate + FAICAR  (cytosol)

33. Adenosine 5'-monophosphate phosphohydrolase (rxn00132), EC 3.1.3.5, 3.1.3.5
   H2O + AMP -> Phosphate + H+ + Adenosine  (cytosol)

34. ATP:adenosine 5'-phosphotransferase (rxn00134), EC 2.7.1.20, 2.7.1.74
   ATP + Adenosine -> ADP + AMP  (cytosol)

35. P1,P4-Bis(5'-adenosyl) tetraphosphate nucleotidohydrolase (rxn00133), EC 3.6.1.17
   H2O + AppppA -> ATP + AMP  (cytosol)

36. ATP:nucleoside-diphosphate phosphatransferase (rxn00237), EC 2.7.4.6
   ATP + GDP <-> ADP + GTP  (cytosol)

37. ATP:nucleoside-diphosphate phosphatransferase (rxn00238), EC 2.7.4.6
   ATP + NDP <-> ADP + NTP  (cytosol)

38. Guanosine 5'-triphosphate pyrophosphohydrolase (rxn00301), EC 3.6.1.8, 3.6.1.19
   H2O + GTP -> PPi + GMP  (cytosol)

39. ATP:GTP 3'-pyrophosphotransferase (rxn00303), EC 2.7.6.5
   ATP + GTP -> AMP + Guanosine 5'-triphosphate,3'-diphosphate  (cytosol)

40. GTP:pyruvate O2-phosphotransferase (rxn00304), EC 2.7.1.40
   GDP + Phosphoenolpyruvate -> Pyruvate + GTP  (cytosol)

41. GTP pyrophosphate-lyase (cyclizing) (rxn00307), EC 4.6.1.1, 4.6.1.2
   GTP -> PPi + cGMP  (cytosol)

42. ATP:sulfate adenylyltransferase (rxn00379), EC 2.7.7.4
   ATP + Sulfate + H+ -> PPi + APS  (cytosol)

43. ATP:nucleoside-diphosphate phosphatransferase (rxn00515), EC 2.7.4.6
   ATP + IDP <-> ADP + ITP  (cytosol)

44. Inosine 5'-triphosphate pyrophosphohydrolase (rxn00514), EC 3.6.1.8, 3.6.1.19
   H2O + ITP -> PPi + IMP  (cytosol)

45. ADPribose ribophosphohydrolase (rxn00775), EC 3.6.1.13
   H2O + ADPribose -> AMP + ribose-5-phosphate  (cytosol)

46. 5-Phosphoribosylamine:pyrophosphate phosphoribosyltransferase (rxn00790), EC 2.4.2.14
   H2O + L-Glutamine + PRPP -> PPi + L-Glutamate + 5-Phosphoribosylamine  (cytosol)

47. 5-Phospho-D-ribosylamine:glycine ligase (ADP-forming) (rxn02895), EC 6.3.4.13
   ATP + Glycine + 5-Phosphoribosylamine -> ADP + Phosphate + H+ + GAR  (cytosol)

48. 10-Formyltetrahydrofolate:5'-phosphoribosylglycinamide (rxn03004), EC 2.1.2.2
   10-Formyltetrahydrofolate + GAR -> H+ + Tetrahydrofolate + N-Formyl-GAR  (cytosol)

49. 5'-Phosphoribosylformylglycinamide:L-glutamine amido-ligase (rxn03084), EC 6.3.5.3
   H2O + ATP + L-Glutamine + N-Formyl-GAR -> ADP + Phosphate + L-Glutamate + H+ + 5'-Phosphoribosylformylglycinamidine  (cytosol)

50. 2-(Formamido)-N1-(5-phosphoribosyl)acetamidine cyclo-ligase (rxn02937), EC 6.3.3.1
   ATP + 5'-Phosphoribosylformylglycinamidine <-> ADP + Phosphate + H+ + AIR  (cytosol)

51. 5-amino-1-(5-phospho-D-ribosyl)imidazole:carbon-dioxide ligase (rxn05114), EC 6.3.4.18
   ATP + H2CO3 + AIR -> ADP + Phosphate + 2 H+ + 5-phosphoribosyl-5-carboxyaminoimidazole  (cytosol)

52. P1,P4-Bis(5'-nucleosyl)-tetraphosphate nucleotidohydrolase (rxn00918), EC 3.6.1.17
   H2O + GppppG -> GTP + GMP  (cytosol)

53. P1,P4-Bis(5'-nucleosyl)-tetraphosphate nucleotidohydrolase (rxn02020), EC 3.6.1.17
   H2O + XppppX -> XMP + XTP  (cytosol)

54. XTP pyrophosphohydrolase (rxn01962), EC 3.6.1.19
   H2O + XTP -> PPi + XMP  (cytosol)

55. ATP:nucleoside-diphosphate phosphatransferase (rxn02517), EC 2.7.4.6
   ATP + dIDP <-> ADP + dITP  (cytosol)

56. 2'-Deoxyinosine-5'-triphosphate pyrophosphohydrolase (rxn02518), EC 3.6.1.19
   H2O + dITP -> PPi + dIMP  (cytosol)

57. 2',3'-Cyclic AMP 3'-nucleotidohydrolase (rxn02521), EC 3.1.4.16
   H2O + 2',3'-Cyclic AMP -> 3'-AMP  (cytosol)

58. 3'-Adenosine monophosphate phosphohydrolase (rxn01139), EC 3.1.3.6
   H2O + 3'-AMP -> Phosphate + H+ + Adenosine  (cytosol)

59. 1-(5'-Phosphoribosyl)-5-amino-4-imidazolecarboxamide:pyrophosphate (rxn03039), EC 2.4.2.7
   PRPP + 5-Amino-4-imidazolecarboxyamide -> PPi + AICAR  (cytosol)

60. 1-(5-Phosphoribosyl)-5-amino-4-carboxyimidazole:L-aspartate ligase (rxn03147), EC 6.3.2.6
   ATP + L-Aspartate + 5'-Phosphoribosyl-4-carboxy-5-aminoimidazole -> ADP + Phosphate + 2 H+ + SAICAR  (cytosol)

61. 2',3'-Cyclic GMP 3'-nucleotidohydrolase (rxn03483), EC 3.1.4.16
   H2O + 2',3'-Cyclic GMP -> Gp  (cytosol)

62. Guanosine 3'-phosphate phosphohydrolase (rxn01549), EC 3.1.3.6
   H2O + Gp -> Phosphate + H+ + Guanosine  (cytosol)

63. 5-carboxyamino-1-(5-phospho-D-ribosyl)imidazole carboxymutase (rxn05115), EC 5.4.99.18
   5'-Phosphoribosyl-4-carboxy-5-aminoimidazole -> H+ + 5-phosphoribosyl-5-carboxyaminoimidazole  (cytosol)

64. Ribonucleotide reductase: GTP (rxn05234), EC 1.17.4.2
   GTP + trdrd -> H2O + dGTP + trdox  (cytosol)

65. 2'-Deoxyguanosine 5'-triphosphate pyrophosphohydrolase (rxn01351), EC 3.6.1.19
   H2O + dGTP -> PPi + dGMP  (cytosol)

66. 2'-Deoxyguanosine 5'-monophosphate phosphohydrolase (rxn01445), EC 3.1.3.5, 3.1.3.5
   H2O + dGMP -> Phosphate + H+ + Deoxyguanosine  (cytosol)

67. dGTP triphosphohydrolase (rxn01352), EC 3.1.5.1
   H+ + Deoxyguanosine + Triphosphate -> H2O + dGTP  (cytosol)

68. ATP:nucleoside-diphosphate phosphatransferase (rxn01353), EC 2.7.4.6
   ATP + dGDP <-> ADP + dGTP  (cytosol)

69. ATP:(d)GMP phosphotransferase (rxn01509), EC 2.7.4.12, 2.7.4.8
   ATP + dGMP <-> ADP + dGDP  (cytosol)

70. dATP:pyruvate O2-phosphotransferase (rxn01354), EC 2.7.1.40
   Phosphoenolpyruvate + dGDP -> Pyruvate + dGTP  (cytosol)